De Novo Triacylglycerol Biosynthesis TG(22:2(13Z,16Z)/22:1(13Z)/18:3(9Z,12Z,15Z)) (PW139850)

Organism: Mus musculus
Category: Metabolic
Propagated by homology from PW025971

Summary:
A triglyceride (TG, triacylglycerol, TAG, or triacylglyceride) is an ester derived from glycerol and three fatty acids. Triglycerides are the main constituents of body fat in humans and other animals, as well as vegetable fat. They are also present in the blood to enable the bidirectional transference of adipose fat and blood glucose from the liver, and are a major component of human skin oils. (Wikipedia) De novo biosynthesis of triglycerides is also known as the phosphatidic acid pathway, and it is mainly associated with the liver and adipose tissue. All membrane-localized enzymes are coloured dark green in the image. First, dihydroxyacetone phosphate (or glycerone phosphate) from glycolysis is used by the cytosolic enzyme glycerol-3-phosphate dehydrogenase [NAD(+)] to synthesize sn-glycerol 3-phosphate. Second, the mitochondrial outer membrane enzyme glycerol-3-phosphate acyltransferase esterifies an acyl-group to the sn-1 position of sn-glycerol 3-phosphate to form 1-acyl-sn-glycerol 3-phosphate (lysophosphatidic acid or LPA). The next three steps are localized to the endoplasmic reticulum membrane. The enzyme 1-acyl-sn-glycerol-3-phosphate acyltransferase converts LPA into phosphatidic acid (1,2-diacyl-sn-glycerol 3-phosphate) by esterifying an acyl-group to the sn-2 position of the glycerol backbone. Next, magnesium-dependent phosphatidate phosphatase catalyzes the conversion of phosphatidic acid into diacylglycerol. Last, the enzyme diacylglycerol O-acyltransferase synthesizes triacylglycerol from diacylglycerol and a fatty acyl-CoA.

Reactions among these elements:
1. Dihydroxyacetone phosphate + NADH => Glycerol 3-phosphate + NAD; catalysed by Glycerol-3-phosphate dehydrogenase [NAD(+)], cytoplasmic (Gpd1)
2. Docosadienoyl-CoA + Glycerol 3-phosphate => Coenzyme A + LysoPA(22:2(13Z,16Z)/0:0); catalysed by Glycerol-3-phosphate acyltransferase (Gpam)
3. LysoPA(22:2(13Z,16Z)/0:0) + Erucoyl-CoA => Coenzyme A + PA(22:2(13Z,16Z)/22:1(13Z)); catalysed by 1-Acyl-sn-glycerol-3-phosphate acyltransferase
4. PA(22:2(13Z,16Z)/22:1(13Z)) + Water => DG(22:2(13Z,16Z)/22:1(13Z)/0:0) + Phosphate; catalysed by Phosphatidate phosphatase
5. DG(22:2(13Z,16Z)/22:1(13Z)/0:0) + α-Linolenoyl-CoA => TG(22:2(13Z,16Z)/22:1(13Z)/18:3(9Z,12Z,15Z)) + Coenzyme A; catalysed by Diacylglycerol O-acyltransferase

Proteins:
Glycerol-3-phosphate dehydrogenase [NAD(+)], cytoplasmic (Gpd1, P13707); Glycerol-3-phosphate dehydrogenase [NAD(+)], cytoplasmic (Gpd1, Q5DTS5); Glycerol-3-phosphate acyltransferase; 1-acyl-sn-glycerol-3-phosphate acyltransferase

Genes in the diagram:
Gpam, Agpat1, Lpin1, Dgat1

Metabolites:
Coenzyme A; DG(22:2(13Z,16Z)/22:1(13Z)/0:0); Dihydroxyacetone phosphate; Docosadienoyl-CoA; Erucoyl-CoA; Glycerol 3-phosphate; Hydrogen Ion; LysoPA(22:2(13Z,16Z)/0:0); NAD; NADH; PA(22:2(13Z,16Z)/22:1(13Z)); Phosphate; TG(22:2(13Z,16Z)/22:1(13Z)/18:3(9Z,12Z,15Z)); Water; α-Linolenoyl-CoA